Model Exported from COBRA Toolbox (hongzhonglu/yeast_GEM_multi_omics_analysis): Glutathione metabolism
Organism: Saccharomyces cerevisiae S288C
16 reactions and 23 genes.

1. hydrogen peroxide reductase (thioredoxin)
   H+ + hydrogen peroxide + TRX1 => 2 H2O + TRX1 disulphide  (cytoplasm)
   Genes: (TRX2 and AHP1) or (TRX1 and AHP1)
   Note: MetaNetX ID curated (PR #220) | model.S(608,437) curated (PR #222)

2. thioredoxin
   H+ + hydrogen peroxide + TRX1 => 2 H2O + TRX1 disulphide  (cytoplasm)
   Genes: (TRX2 and DOT5) or (DOT5 and TRX1)
   Note: MetaNetX ID curated (PR #220) | model.S(607,795) curated (PR #222)

3. thioredoxin reductase (NADPH)
   NADPH + TRX1 disulphide => NADP(+) + TRX1  (cytoplasm)
   Genes: (TRR1 and TRX2) or (TRR1 and TRX1) or TRR1
   Note: alternative MetaNetX ID MNXR137353 (PR #220) | model.S(601,796) curated (PR #222)

4. Glutathione S-transferase omega-like 2 (EC 2.5.1.18) (Extracellular mutant protein 4) (Glutathione-dependent dehydroascorbate reductase) (EC 1.8.5.1)
   RX + glutathione <=> HX + R-S-glutathione  (cytoplasm)
   Genes: GTO1
   Note: added after new annotation (PR #142) | MetaNetX ID curated (PR #220)

5. Glutathione S-transferase omega-like 2 (EC 2.5.1.18) (Extracellular mutant protein 4) (Glutathione-dependent dehydroascorbate reductase) (EC 1.8.5.1)
   2 glutathione + dehydroascorbate <=> glutathione disulfide + ascorbate  (cytoplasm)
   Genes: GTO1
   Note: added after new annotation (PR #142) | MetaNetX ID curated (PR #220)

6. Cys-Gly metallodipeptidase DUG1 (EC 3.4.13.-) (Deficient in utilization of glutathione protein 1) (GSH degradosomal complex subunit DUG1)
   H2O + R-S-Cysteinylglycine <=> L-glycine + S-Substituted L-cysteine  (cytoplasm)
   Genes: DUG1
   Note: added after new annotation (PR #142)

7. glutathione synthetase
   ATP + L-gamma-glutamyl-L-cysteine + L-glycine => ADP + glutathione + H+ + phosphate  (cytoplasm)
   Genes: GSH2

8. glutathione peridoxase
   2 glutathione + hydrogen peroxide => glutathione disulfide + 2 H2O  (cytoplasm)
   Genes: URE2 or GPX2 or GRX1 or GRX2 or HYR1 or GPX1
   Note: rxnDirection curated (PR #227)

9. glutathione oxidoreductase
   glutathione disulfide + H+ + NADPH => 2 glutathione + NADP(+)  (cytoplasm)
   Genes: (GRX1 and GLR1) or (GRX3 and GLR1) or (GRX2 and GLR1) or (GRX4 and GLR1)

10. Glutathione-specific gamma-glutamylcyclotransferase (Gamma-GCG) (EC 4.3.2.-)
   glutathione => L-cysteinylglycine + 5-oxo-L-proline  (cytoplasm)
   Genes: GCG1
   Note: added after new annotation (PR #142)

11. L-cysteinylglycine dipeptidase
   H2O + L-cysteinylglycine <=> L-cysteine + L-glycine  (cytoplasm)
   Genes: DUG1
   Note: added after new annotation (PR #142)

12. Glutathione S-transferase 1 (EC 2.5.1.18) (GST-I)
   glutathione + RX <=> HX + R-S-glutathione  (cytoplasm)
   Genes: GTO3 or ECM4
   Note: added after new annotation (PR #142) | MetaNetX ID curated (PR #220)

13. glutathione:dehydroascorbate oxidoreductase
   2 glutathione + dehydroascorbate <=> glutathione disulfide + ascorbate  (cytoplasm)
   Genes: ECM4
   Note: added after new annotation (PR #142) | MetaNetX ID curated (PR #220)

14. S-adenosylmethioninamine:cadaverine 3-aminopropyltransferase
   S-adenosylmethioninamine + cadaverine => 5'-S-methyl-5'-thioadenosine + H+ + aminopropylcadaverine  (cytoplasm)
   Genes: SPE3 or SPE4
   Note: New rxns from databases curation (PR #304)

15. glutathione oxidoreductase
   glutathione disulfide + H+ + NADPH => 2 glutathione + NADP(+)  (cytoplasm)
   Genes: GRX5 and GLR1

16. glutathione peroxidase, mitochondria
   2 glutathione + hydrogen peroxide => glutathione disulfide + 2 H2O  (cytoplasm)
   Genes: GRX5
   Note: rxnDirection curated (PR #227)